1D-myo-inositol hexakisphosphate biosynthesis III (Spirodela polyrrhiza) in an organism or community that the file does not name
Subsystem of Model Exported from COBRA Toolbox (duartetorreserick/Genome-scale_metabolic_reconstruction), a genome-scale metabolic model of an organism or community that the file does not name. It holds 4 reactions and 1 gene.
The model file names no subsystems; reactions are grouped by the subsystem or pathway that their identifiers have in BiGG, VMH, KEGG or MetaCyc, so a group may be only a fragment of its pathway.

1. ATP:myo-inositol 1-phosphotransferase (MYO-INOSITOL-1-KINASE-RXN), EC 2.7.1.64
   ATP + myo-inositol => H+ + ADP + 1D-myo-inositol 3-monophosphate  (cytosol)
   Genes: G_PHVUL.008G261400
   Rhea 21805; KEGG R07279

2. RXN-7202
   ATP + 1D-myo-inositol 3-monophosphate => H+ + ADP + D-myo-inositol (3,4)-bisphosphate  (cytosol)

3. RXN-7203
   ATP + D-myo-inositol (3,4)-bisphosphate => H+ + ADP + D-myo-inositol (3,4,6)-trisphosphate  (cytosol)

4. RXN-7204
   ATP + D-myo-inositol (3,4,6)-trisphosphate => H+ + ADP + D-myo-inositol (3,4,5,6)-tetrakisphosphate  (cytosol)